# Secondary Metabolites: Enterobacterial Common Antigen Biosynthesis (SMP0443651)

Organism: Aggregatibacter aphrophilus NJ8700
Category: Metabolite Pathway / Metabolic
Propagated by homology from SMP0000975

## Description
The biosynthesis of a enterobacterial common antigen can begin with a di-trans,octa-cis-undecaprenyl phosphate interacts with a Uridine diphosphate-N-acetylglucosamine through undecaprenyl-phosphate α-N-acetylglucosaminyl transferase resulting in a N-acetyl-α-D-glucosaminyl-diphospho-ditrans,octacis-undecaprenol and a Uridine 5'-monophosphate. The N-acetyl-α-D-glucosaminyl-diphospho-ditrans,octacis-undecaprenol then reacts with an UDP-ManNAcA from the Amino sugar and nucleotide sugar metabolism pathway. This reaction is metabolized by a UDP-N-acetyl-D-mannosaminuronic acid transferase resulting in a uridine 5' diphosphate, a hydrogen ion and a Undecaprenyl N-acetyl-glucosaminyl-N-acetyl-mannosaminuronate-4-acetamido-4,6-dideoxy-D-galactose pyrophosphate. Glucose 1 phosphate can be metabolize by interacting with a hydrogen ion and a thymidine 5-triphosphate by either reacting with a dTDP-glucose pyrophosphorylase or a dTDP-glucose pyrophosphorylase 2 resulting in the release of a pyrophosphate and a dTDP-D-glucose. The latter compound is then dehydrated through an dTDP-glucose 4,6-dehydratase 2 resulting in water and dTDP-4-dehydro-6-deoxy-D-glucose. The latter compound interacts with L-glutamic acid through a dTDP-4-dehydro-6-deoxy-D-glucose transaminase resulting in the release of oxoglutaric acid and dTDP-thomosamine. The latter compound interacts with acetyl-coa through a dTDP-fucosamine acetyltransferase resulting in a Coenzyme A, a hydrogen Ion and a TDP-Fuc4NAc. Undecaprenyl N-acetyl-glucosaminyl-N-acetyl-mannosaminuronate-4-acetamido-4,6-dideoxy-D-galactose pyrophosphate then interacts with a TDP--Fuc4NAc through a 4-acetamido-4,6-dideoxy-D-galactose transferase resulting in a hydrogen ion, a dTDP and a Undecaprenyl N-acetyl-glucosaminyl-N-acetyl-mannosaminuronate-4-acetamido-4,6-dideoxy-D-galactose pyrophosphate. This compound is then transported through a protein wzxE into the periplasmic space so that it can be incorporated into the outer membrane.